A KEGG organism pathway
Organism: Burkholderia multivorans ATCC BAA-247 (Prokaryotes > Bacteria > Betaproteobacteria > Burkholderia)
Derived from the reference map by orthology, which does not show that the pathway is active here.

Reaction sequence 1 (genes listed for only part of it):
1) Tetrahydrofolate <=> 5,10-Methylenetetrahydrofolate. 5,10-Methylenetetrahydrofolate + Glycine + H2O <=> Tetrahydrofolate + L-Serine (R00945, EC 2.1.2.1). Catalysed by glycine hydroxymethyltransferase: glyA2 (NP80_4991), glyA2 (NP80_3241), NP80_818.
2) 5,10-Methylenetetrahydrofolate <=> 5,10-Methenyltetrahydrofolate. 5,10-Methylenetetrahydrofolate + NADP+ <=> 5,10-Methenyltetrahydrofolate + NADPH (R01220, EC 1.5.1.5). Catalysed by methylenetetrahydrofolate dehydrogenase (NADP+) / methenyltetrahydrofolate cyclohydrolase: NP80_2259.
3) 5,10-Methenyltetrahydrofolate <=> 10-Formyltetrahydrofolate. 5,10-Methenyltetrahydrofolate + H2O <=> 10-Formyltetrahydrofolate + H+ (R01655, EC 3.5.4.9). Catalysed by methylenetetrahydrofolate dehydrogenase (NADP+) / methenyltetrahydrofolate cyclohydrolase: NP80_2259.
4) 10-Formyltetrahydrofolate <=> Tetrahydrofolate. Reaction R00943. No gene is listed for this step.

Further reactions:
  5-Methyltetrahydrofolate <=> Tetrahydrofolate. 5-Methyltetrahydrofolate + L-Homocysteine <=> Tetrahydrofolate + L-Methionine (R00946, EC 2.1.1.13). Catalysed by 5-methyltetrahydrofolate--homocysteine methyltransferase: NP80_3034, metH (NP80_3035).
  Tetrahydrofolate <=> 5,10-Methylenetetrahydrofolate. [Protein]-S8-aminomethyldihydrolipoyllysine + Tetrahydrofolate <=> Dihydrolipoylprotein + 5,10-Methylenetetrahydrofolate + Ammonia (R04125, EC 2.1.2.10). Catalysed by glycine cleavage system T protein (aminomethyltransferase): gcvT (NP80_271).
  5,10-Methylenetetrahydrofolate <=> Dihydrofolate. dUMP + 5,10-Methylenetetrahydrofolate <=> Dihydrofolate + dTMP (R02101, EC 2.1.1.45). Catalysed by thymidylate synthase: thyA (NP80_1186).
  Dihydrofolate <=> Tetrahydrofolate. Tetrahydrofolate + NAD+ <=> Dihydrofolate + NADH + H+ (R00936, EC 1.5.1.3). Catalysed by dihydrofolate reductase: NP80_1183.
  Dihydrofolate <=> Tetrahydrofolate. Tetrahydrofolate + NADP+ <=> Dihydrofolate + NADPH + H+ (R00939, EC 1.5.1.3). Catalysed by dihydrofolate reductase: NP80_1183.
  5,10-Methylenetetrahydrofolate => 5-Methyltetrahydrofolate. 5-Methyltetrahydrofolate + NAD+ <=> 5,10-Methylenetetrahydrofolate + NADH + H+ (R07168, EC 1.5.1.54). Catalysed by methylenetetrahydrofolate reductase (NADH): metF (NP80_315).
  5,10-Methenyltetrahydrofolate => Folinic acid. Folinic acid <=> 5,10-Methenyltetrahydrofolate + H2O (R02300, EC 2.1.2.10). Catalysed by glycine cleavage system T protein (aminomethyltransferase): gcvT.
  Folinic acid => 5,10-Methenyltetrahydrofolate. ATP + Folinic acid + H+ <=> ADP + Orthophosphate + 5,10-Methenyltetrahydrofolate (R02301, EC 6.3.3.2). Catalysed by 5-formyltetrahydrofolate cyclo-ligase: NP80_3154.
  5,10-Methenyltetrahydrofolate => Tetrahydrofolate. 5'-Phosphoribosylglycinamide + 5,10-Methenyltetrahydrofolate + H2O <=> 5'-Phosphoribosyl-N-formylglycinamide + Tetrahydrofolate (R04326, EC 2.1.2.2). Catalysed by phosphoribosylglycinamide formyltransferase 1: purN (NP80_2654).
  10-Formyltetrahydrofolate => Tetrahydrofolate. 10-Formyltetrahydrofolate + H2O <=> Formate + Tetrahydrofolate (R00944, EC 3.5.1.10). Catalysed by formyltetrahydrofolate deformylase: purU (NP80_4976), purU (NP80_2897).
  10-Formyltetrahydrofolate => Tetrahydrofolate. L-Methionyl-tRNA + 10-Formyltetrahydrofolate <=> Tetrahydrofolate + N-Formylmethionyl-tRNA (R03940, EC 2.1.2.9). Catalysed by methionyl-tRNA formyltransferase: NP80_1921, fmt (NP80_50).
  10-Formyltetrahydrofolate <=> Tetrahydrofolate. 10-Formyltetrahydrofolate + 5'-Phosphoribosylglycinamide <=> Tetrahydrofolate + 5'-Phosphoribosyl-N-formylglycinamide (R04325, EC 2.1.2.2). Catalysed by phosphoribosylglycinamide formyltransferase 1: purN.
  10-Formyltetrahydrofolate <=> Tetrahydrofolate. 10-Formyltetrahydrofolate + 1-(5'-Phosphoribosyl)-5-amino-4-imidazolecarboxamide <=> Tetrahydrofolate + 1-(5'-Phosphoribosyl)-5-formamido-4-imidazolecarboxamide (R04560, EC 2.1.2.3). Catalysed by phosphoribosylaminoimidazolecarboxamide formyltransferase / IMP cyclohydrolase: purH (NP80_725).
  Folate => Tetrahydrofolate. Tetrahydrofolate + 2 NAD+ <=> Folate + 2 NADH + 2 H+ (R00937, EC 1.5.1.3). Catalysed by dihydrofolate reductase: NP80_1183.
  Folate => Tetrahydrofolate. Tetrahydrofolate + 2 NADP+ <=> Folate + 2 NADPH + 2 H+ (R00940, EC 1.5.1.3). Catalysed by dihydrofolate reductase: NP80_1183.
  Folate <=> Dihydrofolate. Dihydrofolate + NAD+ <=> Folate + NADH + H+ (R02235, EC 1.5.1.3). Catalysed by dihydrofolate reductase: NP80_1183.
  Folate <=> Dihydrofolate. Dihydrofolate + NADP+ <=> Folate + NADPH + H+ (R02236, EC 1.5.1.3). Catalysed by dihydrofolate reductase: NP80_1183.

The pathway described above: One carbon pool by folate - Burkholderia multivorans ATCC BAA-247
KEGG pathway bmul00670
Class: Metabolism > Metabolism of cofactors and vitamins

Modules complete in this genome:
  Tetrahydrofolate biosynthesis, GTP => THF (M00126)
  Betaine biosynthesis, choline => betaine (M00555)
  Glycine cleavage system (M00621)
